One subsystem of 1504822.0 (lanl/friendlyNets), a genome-scale metabolic model of bacterium OL-1: 3 reactions and 3 genes.
The model file names no subsystems; reactions are grouped by the subsystem or pathway that their identifiers have in BiGG, VMH, KEGG or MetaCyc, so a group may be only a fragment of its pathway.

- UDP-MurNAc + ATP + L-Alanine -> UDP-N-acetylmuramoyl-L-alanine + ADP + Phosphate + H+ in the cytosol. UDP-N-acetylmuramate:L-alanine ligase (ADP-forming) (EC 6.3.2.8), encoded by MDA1353269.1.
- D-Glutamate + ATP + UDP-N-acetylmuramoyl-L-alanine -> UDP-N-acetylmuramoyl-L-alanyl-D-glutamate + ADP + Phosphate + H+ in the cytosol. UDP-N-acetylmuramoyl-L-alanine:D-glutamate ligase(ADP-forming) (EC 6.3.2.9), encoded by MDA1353115.1.
- L-Glutamate <-> D-Glutamate in the cytosol. glutamate racemase (EC 5.1.1.3), encoded by MDA1353344.1.

Subsystem: D-Glutamine and D-glutamate metabolism